Biosynthesis of siderophore group nonribosomal peptides - Corynebacterium pseudotuberculosis 258
KEGG pathway coe01053
Organism: Corynebacterium pseudotuberculosis 258 (Prokaryotes > Bacteria > Actinomycetota > Corynebacterium)
Genes are placed on KEGG's reference pathway by orthology. The organism may not use every step.
Class: Metabolism > Metabolism of terpenoids and polyketides

Reactions:
* Chorismate <=> Isochorismate (R01717, EC 5.4.4.2). Catalysed by isochorismate synthase: CP258_04685.
* 2,3-Dihydroxybenzoate => Enterochelin. 6 ATP + 3 2,3-Dihydroxybenzoate + 3 L-Serine <=> Enterochelin + 6 AMP + 6 Diphosphate (R07644, EC 6.3.2.14). Catalysed by enterobactin synthetase component D / holo-[acyl-carrier protein] synthase: CP258_06605.

Other genes on the map:
* /: holo-[acyl-carrier protein] synthase [EC:6.3.2.14 2.7.8.7]
